# Nitrogen cycle - Paenibacillus hunanensis
KEGG pathway phk01310
Organism: Paenibacillus hunanensis (Prokaryotes > Bacteria > Bacilli > Paenibacillus)
Projected from a reference pathway through KEGG orthologs, so not all of it need apply to this organism.
Class: Pathway map

Assimilatory nitrate reduction, nitrate => ammonia (module M00531, complete in this genome):
Step 1: Nitrate => Nitrite. Nitrite + Acceptor + H2O <=> Nitrate + Reduced acceptor (R00798, EC 1.7.99.-). Catalysed by nitrate reductase / nitrite oxidoreductase, alpha subunit: SK066_11215; nitrate reductase / nitrite oxidoreductase, beta subunit: narH (SK066_11220); assimilatory nitrate reductase catalytic subunit: SK066_18270; nitrate reductase gamma subunit: narI (SK066_11230).
Step 2: Nitrite => Ammonia. Ammonia + 3 NAD+ + 2 H2O <=> Nitrite + 3 NADH + 3 H+ (R00787, EC 1.7.1.4). Catalysed by nitrite reductase [NAD(P)H] small subunit: nirD (SK066_02340), nirD (SK066_04760); nitrite reductase [NAD(P)H] large subunit: nirB (SK066_02345), nirB (SK066_04755), SK066_18265. Alternatively: Ammonia + 3 NADP+ + 2 H2O <=> Nitrite + 3 NADPH + 3 H+ (R00789, EC 1.7.1.4). Catalysed by nitrite reductase [NAD(P)H] small subunit: nirD; nitrite reductase [NAD(P)H] large subunit: nirB, SK066_18265.

Further reactions:
* Nitrate => Nitrite. Nitrate + Hydroquinone <=> Nitrite + Quinone + H2O (R09497, EC 1.7.5.1). Catalysed by nitrate reductase / nitrite oxidoreductase, alpha subunit: SK066_11215; nitrate reductase / nitrite oxidoreductase, beta subunit: narH; nitrate reductase gamma subunit: narI.

Modules complete in this genome:
* Assimilatory nitrate reduction, nitrate => ammonia (M00531)
